Cardiolipin Biosynthesis CL(18:4(6Z,9Z,12Z,15Z)/22:6(4Z,7Z,10Z,13Z,16Z,19Z)/18:0/22:6(4Z,7Z,10Z,13Z,16Z,19Z)) (SMP0342993)

Organism: Mus musculus
Category: Metabolite Pathway / Metabolic

Summary:
Cardiolipin (CL) is an important component of the inner mitochondrial membrane where it constitutes about 20% of the total lipid composition. It is essential for the optimal function of numerous enzymes that are involved in mitochondrial energy metabolism (Wikipedia). Cardiolipin biosynthesis occurs mainly in the mitochondria, but there also exists an alternative synthesis route for CDP-diacylglycerol that takes place in the endoplasmic reticulum. This second route may supplement this pathway. All membrane-localized enzymes are coloured dark green in the image. First, dihydroxyacetone phosphate (or glycerone phosphate) from glycolysis is used by the cytosolic enzyme glycerol-3-phosphate dehydrogenase [NAD(+)] to synthesize sn-glycerol 3-phosphate. Second, the mitochondrial outer membrane enzyme glycerol-3-phosphate acyltransferase esterifies an acyl-group to the sn-1 position of sn-glycerol 3-phosphate to form 1-acyl-sn-glycerol 3-phosphate (lysophosphatidic acid or LPA). Third, the enzyme 1-acyl-sn-glycerol-3-phosphate acyltransferase converts LPA into phosphatidic acid (PA or 1,2-diacyl-sn-glycerol 3-phosphate) by esterifying an acyl-group to the sn-2 position of the glycerol backbone. PA is then transferred to the inner mitochondrial membrane to continue cardiolipin synthesis. Fourth, magnesium-dependent phosphatidate cytidylyltransferase catalyzes the conversion of PA into CDP-diacylglycerol. Fifth, CDP-diacylglycerol--glycerol-3-phosphate 3-phosphatidyltransferase synthesizes phosphatidylglycerophosphate (PGP). Sixth, phosphatidylglycerophosphatase and protein-tyrosine phosphatase dephosphorylates PGP to form phosphatidylglycerol (PG). Last, cardiolipin synthase catalyzes the synthesis of cardiolipin by transferring a phosphatidyl group from a second CDP-diacylglycerol to PG. It requires a divalent metal cation cofactor.

References:
PMID 3027100, PMID 3755721, PMID 3015943, PMID 1721057, PMID 16682971, PMID 16141072